One subsystem of Model Exported from COBRA Toolbox (hongzhonglu/yeast_GEM_multi_omics_analysis), a genome-scale metabolic model of Saccharomyces cerevisiae S288C: 105 reactions and 26 genes.

- D-glyceraldehyde + H+ + NADPH => glycerol + NADP(+) in the cytoplasm. alcohol dehydrogenase (glycerol, NADP), encoded by YPR1 [YDR368W] or GRE3 [YHR104W].
- glycerol + NADP(+) => glycerone + H+ + NADPH in the cytoplasm. glycerol dehydrogenase (NADP-dependent), encoded by GCY1 [YOR120W].
- ATP + glycerone => ADP + dihydroxyacetone phosphate + H+ in the cytoplasm. dihydroxyacetone kinase, encoded by DAK2 [YFL053W] or DAK1 [YML070W].
- ATP + glycerol => ADP + glycerol 3-phosphate + H+ in the cytoplasm. glycerol kinase, encoded by GUT1 [YHL032C].
- glycerol 3-phosphate + H2O => glycerol + phosphate in the cytoplasm. glycerol-3-phosphatase, encoded by GPP2 [YER062C] or GPP1 [YIL053W].
- 2 H+ + palmitoyl-CoA + glycerol 3-phosphate => CoA + 1-acyl-sn-glycerol 3-phosphate (16:0) in the cytoplasm. glycerol-3-phosphate acyltransferase (16:0), ER membrane, encoded by SCT1 [YBL011W] or GPT2 [YKR067W]. model.S(1281,1000) curated (PR #222)
- palmitoleoyl-CoA(4-) + 1-acyl-sn-glycerol 3-phosphate (16:0) => CoA + phosphatidate (1-16:0, 2-16:1) in the cytoplasm. 1-acyl-sn-glycerol-3-phosphate acyltransferase (1-16:0, 2-16:1), ER membrane, encoded by ALE1 [YOR175C].
- oleoyl-CoA + 1-acyl-sn-glycerol 3-phosphate (16:0) => CoA + phosphatidate (1-16:0, 2-18:1) in the cytoplasm. 1-acyl-sn-glycerol-3-phosphate acyltransferase (1-16:0, 2-18:1), ER membrane, encoded by SLC1 [YDL052C] or ALE1 [YOR175C].
- H2O + phosphatidate (1-16:0, 2-18:1) => 2 H+ + phosphate + diglyceride (1-16:0, 2-18:1) in the cytoplasm. PA phosphatase (1-16:0, 2-18:1), ER membrane, encoded by PAH1 [YMR165C]. model.S(1281,1037) curated (PR #222)
- 2 H+ + palmitoleoyl-CoA(4-) + glycerol 3-phosphate => CoA + 1-acyl-sn-glycerol 3-phosphate (16:1) in the cytoplasm. glycerol-3-phosphate acyltransferase (16:1), ER membrane, encoded by SCT1 [YBL011W] or GPT2 [YKR067W]. model.S(1281,1001) curated (PR #222)
- palmitoleoyl-CoA(4-) + 1-acyl-sn-glycerol 3-phosphate (16:1) => CoA + phosphatidate (1-16:1, 2-16:1) in the cytoplasm. 1-acyl-sn-glycerol-3-phosphate acyltransferase (1-16:1, 2-16:1), ER membrane, encoded by ALE1 [YOR175C].
- H2O + phosphatidate (1-16:1, 2-16:1) => 2 H+ + phosphate + diglyceride (1-16:1, 2-16:1) in the cytoplasm. PA phosphatase (1-16:1, 2-16:1), ER membrane, encoded by PAH1 [YMR165C]. model.S(1281,1038) curated (PR #222)
- palmitoleoyl-CoA(4-) + diglyceride (1-16:1, 2-16:1) => CoA + triglyceride (1-16:1, 2-16:1, 3-16:1) in the cytoplasm. diacylglycerol acyltransferase (1-16:1, 2-16:1, 3-16:1), ER membrane, encoded by ARE1 [YCR048W] or ARE2 [YNR019W] or DGA1 [YOR245C].
- stearoyl-CoA + diglyceride (1-16:1, 2-16:1) => CoA + triglyceride (1-16:1, 2-16:1, 3-18:0) in the cytoplasm. diacylglycerol acyltransferase (1-16:1, 2-16:1, 3-18:0), ER membrane, encoded by ARE1 [YCR048W] or ARE2 [YNR019W] or DGA1 [YOR245C].
- oleoyl-CoA + 1-acyl-sn-glycerol 3-phosphate (16:1) => CoA + phosphatidate (1-16:1, 2-18:1) in the cytoplasm. 1-acyl-sn-glycerol-3-phosphate acyltransferase (1-16:1, 2-18:1), ER membrane, encoded by SLC1 [YDL052C] or ALE1 [YOR175C].
- 2 H+ + stearoyl-CoA + glycerol 3-phosphate => CoA + 1-acyl-sn-glycerol 3-phosphate (18:0) in the cytoplasm. glycerol-3-phosphate acyltransferase (18:0), ER membrane, encoded by GPT2 [YKR067W]. model.S(1281,1002) curated (PR #222)
- palmitoleoyl-CoA(4-) + 1-acyl-sn-glycerol 3-phosphate (18:0) => CoA + phosphatidate (1-18:0, 2-16:1) in the cytoplasm. 1-acyl-sn-glycerol-3-phosphate acyltransferase (1-18:0, 2-16:1), ER membrane, encoded by ALE1 [YOR175C].
- oleoyl-CoA + 1-acyl-sn-glycerol 3-phosphate (18:0) => CoA + phosphatidate (1-18:0, 2-18:1) in the cytoplasm. 1-acyl-sn-glycerol-3-phosphate acyltransferase (1-18:0, 2-18:1), ER membrane, encoded by SLC1 [YDL052C] or ALE1 [YOR175C].
- 2 H+ + palmitoyl-CoA + dihydroxyacetone phosphate => CoA + acylglycerone phosphate (16:0) in the cytoplasm. dihydroxyacetone phosphate acyltransferase (16:0), ER membrane, encoded by SCT1 [YBL011W] or GPT2 [YKR067W]. model.S(1281,1004) curated (PR #222)
- 2 H+ + palmitoleoyl-CoA(4-) + dihydroxyacetone phosphate => CoA + acylglycerone phosphate (16:1) in the cytoplasm. dihydroxyacetone phosphate acyltransferase (16:1), ER membrane, encoded by SCT1 [YBL011W] or GPT2 [YKR067W]. model.S(1281,1005) curated (PR #222)
- palmitoleoyl-CoA(4-) + 1-acyl-sn-glycerol 3-phosphate (18:1) => CoA + phosphatidate (1-18:1, 2-16:1) in the cytoplasm. 1-acyl-sn-glycerol-3-phosphate acyltransferase (1-18:1, 2-16:1), ER membrane, encoded by ALE1 [YOR175C].
- oleoyl-CoA + 1-acyl-sn-glycerol 3-phosphate (18:1) => CoA + phosphatidate (1-18:1, 2-18:1) in the cytoplasm. 1-acyl-sn-glycerol-3-phosphate acyltransferase (1-18:1, 2-18:1), ER membrane, encoded by SLC1 [YDL052C] or ALE1 [YOR175C].
- oleoyl-CoA + 1-acyl-sn-glycerol 3-phosphate (16:0) => CoA + phosphatidate (1-16:0, 2-18:1) in the cytoplasm. 1-acyl-sn-glycerol-3-phosphate acyltransferase (1-16:0, 2-18:1), lipid particle, encoded by SLC1 [YDL052C] or TGL4 [YKR089C] or TGL5 [YOR081C].
- oleoyl-CoA + 1-acyl-sn-glycerol 3-phosphate (16:1) => CoA + phosphatidate (1-16:1, 2-18:1) in the cytoplasm. 1-acyl-sn-glycerol-3-phosphate acyltransferase (1-16:1, 2-18:1), lipid particle, encoded by SLC1 [YDL052C] or TGL4 [YKR089C] or TGL5 [YOR081C].
- oleoyl-CoA + 1-acyl-sn-glycerol 3-phosphate (18:0) => CoA + phosphatidate (1-18:0, 2-18:1) in the cytoplasm. 1-acyl-sn-glycerol-3-phosphate acyltransferase (1-18:0, 2-18:1), lipid particle, encoded by SLC1 [YDL052C] or TGL4 [YKR089C] or TGL5 [YOR081C].
- oleoyl-CoA + 1-acyl-sn-glycerol 3-phosphate (18:1) => CoA + phosphatidate (1-18:1, 2-18:1) in the cytoplasm. 1-acyl-sn-glycerol-3-phosphate acyltransferase (1-18:1, 2-18:1), lipid particle, encoded by SLC1 [YDL052C] or TGL4 [YKR089C] or TGL5 [YOR081C].
- diglyceride (1-16:1, 2-18:1) + phosphatidylethanolamine (1-16:0, 2-16:1) <=> triglyceride (1-16:1, 2-18:1, 3-16:1) + 1-acylglycerophosphoethanolamine (16:0) in the cytoplasm. PE (1-16:0, 2-16:1) diacylglycerol (1-16:1, 2-18:1) acyltransferase, ER membrane, encoded by LRO1 [YNR008W].
- diglyceride (1-16:0, 2-16:1) + phosphatidylcholine (1-16:1, 2-16:1) <=> triglyceride (1-16:0, 2-16:1, 3-16:1) + 1-acylglycerophosphocholine (16:1) in the cytoplasm. PC (1-16:1, 2-16:1) diacylglycerol (1-16:0, 2-16:1) acyltransferase, ER membrane, encoded by LRO1 [YNR008W].
- H2O + 1-acyl-sn-glycerol 3-phosphate (16:0) => 2 H+ + phosphate + 1-monoglyceride (16:0) in the cytoplasm. lysoPA phosphatase (16:0), cytoplasm, encoded by PHM8 [YER037W]. model.S(601,1914) curated (PR #222)
- H2O + 1-acyl-sn-glycerol 3-phosphate (16:1) => 2 H+ + phosphate + 1-monoglyceride (16:1) in the cytoplasm. lysoPA phosphatase (16:1), cytoplasm, encoded by PHM8 [YER037W]. model.S(601,1915) curated (PR #222)
- H2O + 1-acyl-sn-glycerol 3-phosphate (18:0) => 2 H+ + phosphate + 1-monoglyceride (18:0) in the cytoplasm. lysoPA phosphatase (18:0), cytoplasm, encoded by PHM8 [YER037W]. model.S(601,1916) curated (PR #222)
- H2O + 1-acyl-sn-glycerol 3-phosphate (18:1) => 2 H+ + phosphate + 1-monoglyceride (18:1) in the cytoplasm. lysoPA phosphatase (18:1), cytoplasm, encoded by PHM8 [YER037W]. model.S(601,1917) curated (PR #222)
- triglyceride (1-16:0, 2-16:1, 3-16:0) + H2O => H+ + palmitate + diglyceride (1-16:0, 2-16:1) in the cytoplasm. TAG lipase (1-16:0, 2-16:1, 3-16:0), lipid particle, encoded by LDH1 [YBR204C] or TGL4 [YKR089C] or TGL3 [YMR313C] or TGL5 [YOR081C] or ATG15 [YCR068W].
- triglyceride (1-16:0, 2-16:1, 3-16:1) + H2O => H+ + palmitoleate + diglyceride (1-16:0, 2-16:1) in the cytoplasm. TAG lipase (1-16:0, 2-16:1, 3-16:1), lipid particle, encoded by LDH1 [YBR204C] or TGL4 [YKR089C] or TGL3 [YMR313C] or TGL5 [YOR081C].
- triglyceride (1-16:0, 2-16:1, 3-18:0) + H2O => H+ + stearate + diglyceride (1-16:0, 2-16:1) in the cytoplasm. TAG lipase (1-16:0, 2-16:1, 3-18:0), lipid particle, encoded by LDH1 [YBR204C] or TGL4 [YKR089C] or TGL3 [YMR313C] or TGL5 [YOR081C].
- triglyceride (1-16:0, 2-16:1, 3-18:1) + H2O => H+ + oleate + diglyceride (1-16:0, 2-16:1) in the cytoplasm. TAG lipase (1-16:0, 2-16:1, 3-18:1), lipid particle, encoded by LDH1 [YBR204C] or TGL4 [YKR089C] or TGL3 [YMR313C] or TGL5 [YOR081C].
- triglyceride (1-16:1, 2-16:1, 3-16:1) + H2O => H+ + palmitoleate + diglyceride (1-16:1, 2-16:1) in the cytoplasm. TAG lipase (1-16:1, 2-16:1, 3-16:1), lipid particle, encoded by LDH1 [YBR204C] or TGL4 [YKR089C] or TGL3 [YMR313C] or TGL5 [YOR081C].
- palmitoyl-CoA + diglyceride (1-16:1, 2-16:1) => CoA + triglyceride (1-16:1, 2-16:1, 3-16:0) in the cytoplasm. diacylglycerol acyltransferase (1-16:1, 2-16:1, 3-16:0), lipid particle, encoded by DGA1 [YOR245C].
- triglyceride (1-16:1, 2-16:1, 3-16:0) + H2O => H+ + palmitate + diglyceride (1-16:1, 2-16:1) in the cytoplasm. TAG lipase (1-16:1, 2-16:1, 3-16:0), lipid particle, encoded by LDH1 [YBR204C] or TGL4 [YKR089C] or TGL3 [YMR313C] or TGL5 [YOR081C].
- triglyceride (1-16:1, 2-16:1, 3-18:0) + H2O => H+ + stearate + diglyceride (1-16:1, 2-16:1) in the cytoplasm. TAG lipase (1-16:1, 2-16:1, 3-18:0), lipid particle, encoded by LDH1 [YBR204C] or TGL4 [YKR089C] or TGL3 [YMR313C] or TGL5 [YOR081C].
- triglyceride (1-16:1, 2-16:1, 3-18:1) + H2O => H+ + oleate + diglyceride (1-16:1, 2-16:1) in the cytoplasm. TAG lipase (1-16:1, 2-16:1, 3-18:1), lipid particle, encoded by LDH1 [YBR204C] or TGL4 [YKR089C] or TGL3 [YMR313C] or TGL5 [YOR081C].
- triglyceride (1-18:0, 2-16:1, 3-16:0) + H2O => H+ + palmitate + diglyceride (1-18:0, 2-16:1) in the cytoplasm. TAG lipase (1-18:0, 2-16:1, 3-16:0), lipid particle, encoded by LDH1 [YBR204C] or TGL4 [YKR089C] or TGL3 [YMR313C] or TGL5 [YOR081C].
- triglyceride (1-18:0, 2-16:1, 3-16:1) + H2O => H+ + palmitoleate + diglyceride (1-18:0, 2-16:1) in the cytoplasm. TAG lipase (1-18:0, 2-16:1, 3-16:1), lipid particle, encoded by LDH1 [YBR204C] or TGL4 [YKR089C] or TGL3 [YMR313C] or TGL5 [YOR081C].
- triglyceride (1-18:0, 2-16:1, 3-18:0) + H2O => H+ + stearate + diglyceride (1-18:0, 2-16:1) in the cytoplasm. TAG lipase (1-18:0, 2-16:1, 3-18:0), lipid particle, encoded by LDH1 [YBR204C] or TGL4 [YKR089C] or TGL3 [YMR313C] or TGL5 [YOR081C].
- triglyceride (1-18:0, 2-16:1, 3-18:1) + H2O => H+ + oleate + diglyceride (1-18:0, 2-16:1) in the cytoplasm. TAG lipase (1-18:0, 2-16:1, 3-18:1), lipid particle, encoded by LDH1 [YBR204C] or TGL4 [YKR089C] or TGL3 [YMR313C] or TGL5 [YOR081C].
- triglyceride (1-18:1, 2-16:1, 3-16:0) + H2O => H+ + palmitate + diglyceride (1-18:1, 2-16:1) in the cytoplasm. TAG lipase (1-18:1, 2-16:1, 3-16:0), lipid particle, encoded by LDH1 [YBR204C] or TGL4 [YKR089C] or TGL3 [YMR313C] or TGL5 [YOR081C].
- triglyceride (1-18:1, 2-16:1, 3-16:1) + H2O => H+ + palmitoleate + diglyceride (1-18:1, 2-16:1) in the cytoplasm. TAG lipase (1-18:1, 2-16:1, 3-16:1), lipid particle, encoded by LDH1 [YBR204C] or TGL4 [YKR089C] or TGL3 [YMR313C] or TGL5 [YOR081C].
- triglyceride (1-18:1, 2-16:1, 3-18:0) + H2O => H+ + stearate + diglyceride (1-18:1, 2-16:1) in the cytoplasm. TAG lipase (1-18:1, 2-16:1, 3-18:0), lipid particle, encoded by LDH1 [YBR204C] or TGL4 [YKR089C] or TGL3 [YMR313C] or TGL5 [YOR081C].
- triglyceride (1-18:1, 2-16:1, 3-18:1) + H2O => H+ + oleate + diglyceride (1-18:1, 2-16:1) in the cytoplasm. TAG lipase (1-18:1, 2-16:1, 3-18:1), lipid particle, encoded by LDH1 [YBR204C] or TGL4 [YKR089C] or TGL3 [YMR313C] or TGL5 [YOR081C].
- triglyceride (1-16:0, 2-18:1, 3-16:0) + H2O => H+ + palmitate + diglyceride (1-16:0, 2-18:1) in the cytoplasm. TAG lipase (1-16:0, 2-18:1, 3-16:0), lipid particle, encoded by LDH1 [YBR204C] or TGL4 [YKR089C] or TGL3 [YMR313C] or TGL5 [YOR081C].
- triglyceride (1-16:0, 2-18:1, 3-16:1) + H2O => H+ + palmitoleate + diglyceride (1-16:0, 2-18:1) in the cytoplasm. TAG lipase (1-16:0, 2-18:1, 3-16:1), lipid particle, encoded by LDH1 [YBR204C] or TGL4 [YKR089C] or TGL3 [YMR313C] or TGL5 [YOR081C].
- triglyceride (1-16:0, 2-18:1, 3-18:0) + H2O => H+ + stearate + diglyceride (1-16:0, 2-18:1) in the cytoplasm. TAG lipase (1-16:0, 2-18:1, 3-18:0), lipid particle, encoded by LDH1 [YBR204C] or TGL4 [YKR089C] or TGL3 [YMR313C] or TGL5 [YOR081C].
- triglyceride (1-16:0, 2-18:1, 3-18:1) + H2O => H+ + oleate + diglyceride (1-16:0, 2-18:1) in the cytoplasm. TAG lipase (1-16:0, 2-18:1, 3-18:1), lipid particle, encoded by LDH1 [YBR204C] or TGL4 [YKR089C] or TGL3 [YMR313C] or TGL5 [YOR081C].
- triglyceride (1-16:1, 2-18:1, 3-16:0) + H2O => H+ + palmitate + diglyceride (1-16:1, 2-18:1) in the cytoplasm. TAG lipase (1-16:1, 2-18:1, 3-16:0), lipid particle, encoded by LDH1 [YBR204C] or TGL4 [YKR089C] or TGL3 [YMR313C] or TGL5 [YOR081C].
- triglyceride (1-16:1, 2-18:1, 3-16:1) + H2O => H+ + palmitoleate + diglyceride (1-16:1, 2-18:1) in the cytoplasm. TAG lipase (1-16:1, 2-18:1, 3-16:1), lipid particle, encoded by LDH1 [YBR204C] or TGL4 [YKR089C] or TGL3 [YMR313C] or TGL5 [YOR081C].
- triglyceride (1-16:1, 2-18:1, 3-18:0) + H2O => H+ + stearate + diglyceride (1-16:1, 2-18:1) in the cytoplasm. TAG lipase (1-16:1, 2-18:1, 3-18:0), lipid particle, encoded by LDH1 [YBR204C] or TGL4 [YKR089C] or TGL3 [YMR313C] or TGL5 [YOR081C].
- triglyceride (1-16:1, 2-18:1, 3-18:1) + H2O => H+ + oleate + diglyceride (1-16:1, 2-18:1) in the cytoplasm. TAG lipase (1-16:1, 2-18:1, 3-18:1), lipid particle, encoded by LDH1 [YBR204C] or TGL4 [YKR089C] or TGL3 [YMR313C] or TGL5 [YOR081C].
- triglyceride (1-18:0, 2-18:1, 3-16:0) + H2O => H+ + palmitate + diglyceride (1-18:0, 2-18:1) in the cytoplasm. TAG lipase (1-18:0, 2-18:1, 3-16:0), lipid particle, encoded by LDH1 [YBR204C] or TGL4 [YKR089C] or TGL3 [YMR313C] or TGL5 [YOR081C].
- triglyceride (1-18:0, 2-18:1, 3-16:1) + H2O => H+ + palmitoleate + diglyceride (1-18:0, 2-18:1) in the cytoplasm. TAG lipase (1-18:0, 2-18:1, 3-16:1), lipid particle, encoded by LDH1 [YBR204C] or TGL4 [YKR089C] or TGL3 [YMR313C] or TGL5 [YOR081C].
- triglyceride (1-18:0, 2-18:1, 3-18:0) + H2O => H+ + stearate + diglyceride (1-18:0, 2-18:1) in the cytoplasm. TAG lipase (1-18:0, 2-18:1, 3-18:0), lipid particle, encoded by LDH1 [YBR204C] or TGL4 [YKR089C] or TGL3 [YMR313C] or TGL5 [YOR081C].
- triglyceride (1-18:0, 2-18:1, 3-18:1) + H2O => H+ + oleate + diglyceride (1-18:0, 2-18:1) in the cytoplasm. TAG lipase (1-18:0, 2-18:1, 3-18:1), lipid particle, encoded by LDH1 [YBR204C] or TGL4 [YKR089C] or TGL3 [YMR313C] or TGL5 [YOR081C].
- triglyceride (1-18:1, 2-18:1, 3-16:0) + H2O => H+ + palmitate + diglyceride (1-18:1, 2-18:1) in the cytoplasm. TAG lipase (1-18:1, 2-18:1, 3-16:0), lipid particle, encoded by LDH1 [YBR204C] or TGL4 [YKR089C] or TGL3 [YMR313C] or TGL5 [YOR081C].
- triglyceride (1-18:1, 2-18:1, 3-16:1) + H2O => H+ + palmitoleate + diglyceride (1-18:1, 2-18:1) in the cytoplasm. TAG lipase (1-18:1, 2-18:1, 3-16:1), lipid particle, encoded by LDH1 [YBR204C] or TGL4 [YKR089C] or TGL3 [YMR313C] or TGL5 [YOR081C].
- triglyceride (1-18:1, 2-18:1, 3-18:0) + H2O => H+ + stearate + diglyceride (1-18:1, 2-18:1) in the cytoplasm. TAG lipase (1-18:1, 2-18:1, 3-18:0), lipid particle, encoded by LDH1 [YBR204C] or TGL4 [YKR089C] or TGL3 [YMR313C] or TGL5 [YOR081C].
- triglyceride (1-18:1, 2-18:1, 3-18:1) + H2O => H+ + oleate + diglyceride (1-18:1, 2-18:1) in the cytoplasm. TAG lipase (1-18:1, 2-18:1, 3-18:1), lipid particle, encoded by LDH1 [YBR204C] or TGL4 [YKR089C] or TGL3 [YMR313C] or TGL5 [YOR081C].
- H2O + 1-monoglyceride (16:0) => H+ + palmitate + glycerol in the cytoplasm. MAG lipase (1-16:0), lipid particle, encoded by YJU3 [YKL094W].
- H2O + 1-monoglyceride (16:1) => H+ + palmitoleate + glycerol in the cytoplasm. MAG lipase (1-16:1), lipid particle, encoded by YJU3 [YKL094W].
- H2O + 1-monoglyceride (18:0) => H+ + stearate + glycerol in the cytoplasm. MAG lipase (1-18:0), lipid particle, encoded by YJU3 [YKL094W].
- H2O + 1-monoglyceride (18:1) => H+ + oleate + glycerol in the cytoplasm. MAG lipase (1-18:1), lipid particle, encoded by YJU3 [YKL094W].
- H2O + phosphatidylcholine (1-16:0, 2-16:1) => H+ + palmitoleate + 1-acylglycerophosphocholine (16:0) in the cytoplasm. PC phospholipase A2 (1-16:0, 2-16:1), lipid particle, encoded by TGL4 [YKR089C].
- H2O + phosphatidylcholine (1-16:1, 2-16:1) => H+ + palmitoleate + 1-acylglycerophosphocholine (16:1) in the cytoplasm. PC phospholipase A2 (1-16:1, 2-16:1), lipid particle, encoded by TGL4 [YKR089C].
- H2O + phosphatidylcholine (1-18:0, 2-16:1) => H+ + palmitoleate + 1-acylglycerophosphocholine (18:0) in the cytoplasm. PC phospholipase A2 (1-18:0, 2-16:1), lipid particle, encoded by TGL4 [YKR089C].
- H2O + phosphatidylcholine (1-18:1, 2-16:1) => H+ + palmitoleate + 1-acylglycerophosphocholine (18:1) in the cytoplasm. PC phospholipase A2 (1-18:1, 2-16:1), lipid particle, encoded by TGL4 [YKR089C].
- H2O + phosphatidylcholine (1-16:0, 2-18:1) => H+ + oleate + 1-acylglycerophosphocholine (16:0) in the cytoplasm. PC phospholipase A2 (1-16:0, 2-18:1), lipid particle, encoded by TGL4 [YKR089C].
- H2O + phosphatidylcholine (1-16:1, 2-18:1) => H+ + oleate + 1-acylglycerophosphocholine (16:1) in the cytoplasm. PC phospholipase A2 (1-16:1, 2-18:1), lipid particle, encoded by TGL4 [YKR089C].
- H2O + phosphatidylcholine (1-18:0, 2-18:1) => H+ + oleate + 1-acylglycerophosphocholine (18:0) in the cytoplasm. PC phospholipase A2 (1-18:0, 2-18:1), lipid particle, encoded by TGL4 [YKR089C].
- H2O + phosphatidylcholine (1-18:1, 2-18:1) => H+ + oleate + 1-acylglycerophosphocholine (18:1) in the cytoplasm. PC phospholipase A2 (1-18:1, 2-18:1), lipid particle, encoded by TGL4 [YKR089C].
- H2O + phosphatidylethanolamine (1-16:0, 2-16:1) => H+ + palmitoleate + 1-acylglycerophosphoethanolamine (16:0) in the cytoplasm. PE phospholipase A2 (1-16:0, 2-16:1), lipid particle, encoded by TGL4 [YKR089C].
- H2O + phosphatidylethanolamine (1-16:1, 2-16:1) => H+ + palmitoleate + 1-acylglycerophosphoethanolamine (16:1) in the cytoplasm. PE phospholipase A2 (1-16:1, 2-16:1), lipid particle, encoded by TGL4 [YKR089C].
- H2O + phosphatidylethanolamine (1-18:0, 2-16:1) => H+ + palmitoleate + 1-acylglycerophosphoethanolamine (18:0) in the cytoplasm. PE phospholipase A2 (1-18:0, 2-16:1), lipid particle, encoded by TGL4 [YKR089C].
- oleoyl-CoA + 1-acylglycerophosphoethanolamine (18:0) => CoA + phosphatidylethanolamine (1-18:0, 2-18:1) in the cytoplasm. lysoPE (1-18:0) oleoyl-CoA acyltransferase, lipid particle, encoded by TGL3 [YMR313C].
- H2O + phosphatidylethanolamine (1-18:0, 2-18:1) => H+ + oleate + 1-acylglycerophosphoethanolamine (18:0) in the cytoplasm. PE phospholipase A2 (1-18:0, 2-18:1), lipid particle, encoded by TGL4 [YKR089C].
- H2O + phosphatidylethanolamine (1-18:1, 2-16:1) => H+ + palmitoleate + 1-acylglycerophosphoethanolamine (18:1) in the cytoplasm. PE phospholipase A2 (1-18:1, 2-16:1), lipid particle, encoded by TGL4 [YKR089C].
- H2O + phosphatidylethanolamine (1-16:0, 2-18:1) => H+ + oleate + 1-acylglycerophosphoethanolamine (16:0) in the cytoplasm. PE phospholipase A2 (1-16:0, 2-18:1), lipid particle, encoded by TGL4 [YKR089C].
- H2O + phosphatidylethanolamine (1-16:1, 2-18:1) => H+ + oleate + 1-acylglycerophosphoethanolamine (16:1) in the cytoplasm. PE phospholipase A2 (1-16:1, 2-18:1), lipid particle, encoded by TGL4 [YKR089C].
- H2O + phosphatidylethanolamine (1-18:1, 2-18:1) => H+ + oleate + 1-acylglycerophosphoethanolamine (18:1) in the cytoplasm. PE phospholipase A2 (1-18:1, 2-18:1), lipid particle, encoded by TGL4 [YKR089C].
- phosphatidate (1-16:0, 2-16:1) + H+ + ATP <=> ADP + 1,2-diacylglycerol 3-diphosphate (1-16:0, 2-16:1) in the cytoplasm. PA kinase (1-16:0, 2-16:1), Golgi membrane, no gene assigned. model.S(1640,2934) curated (PR #222)
- phosphatidate (1-16:1, 2-16:1) + H+ + ATP <=> ADP + 1,2-diacylglycerol 3-diphosphate (1-16:1, 2-16:1) in the cytoplasm. PA kinase (1-16:1, 2-16:1), Golgi membrane, no gene assigned. model.S(1640,2935) curated (PR #222)
- phosphatidate (1-18:0, 2-16:1) + H+ + ATP <=> ADP + 1,2-diacylglycerol 3-diphosphate (1-18:0, 2-16:1) in the cytoplasm. PA kinase (1-18:0, 2-16:1), Golgi membrane, no gene assigned. model.S(1640,2936) curated (PR #222)
- phosphatidate (1-18:1, 2-16:1) + H+ + ATP <=> ADP + 1,2-diacylglycerol 3-diphosphate (1-18:1, 2-16:1) in the cytoplasm. PA kinase (1-18:1, 2-16:1), Golgi membrane, no gene assigned. model.S(1640,2937) curated (PR #222)
- phosphatidate (1-16:0, 2-18:1) + H+ + ATP <=> ADP + 1,2-diacylglycerol 3-diphosphate (1-16:0, 2-18:1) in the cytoplasm. PA kinase (1-16:0, 2-18:1), Golgi membrane, no gene assigned. model.S(1640,2938) curated (PR #222)
- phosphatidate (1-16:1, 2-18:1) + H+ + ATP <=> ADP + 1,2-diacylglycerol 3-diphosphate (1-16:1, 2-18:1) in the cytoplasm. PA kinase (1-16:1, 2-18:1), Golgi membrane, no gene assigned. model.S(1640,2939) curated (PR #222)
- phosphatidate (1-18:0, 2-18:1) + H+ + ATP <=> ADP + 1,2-diacylglycerol 3-diphosphate (1-18:0, 2-18:1) in the cytoplasm. PA kinase (1-18:0, 2-18:1), Golgi membrane, no gene assigned. model.S(1640,2940) curated (PR #222)
- phosphatidate (1-18:1, 2-18:1) + H+ + ATP <=> ADP + 1,2-diacylglycerol 3-diphosphate (1-18:1, 2-18:1) in the cytoplasm. PA kinase (1-18:1, 2-18:1), Golgi membrane, no gene assigned. model.S(1640,2941) curated (PR #222)
- phosphatidate (1-16:0, 2-16:1) + H+ + ATP <=> ADP + 1,2-diacylglycerol 3-diphosphate (1-16:0, 2-16:1) in the cytoplasm. PA kinase (1-16:0, 2-16:1), vacuolar membrane, no gene assigned. model.S(1658,2942) curated (PR #222)
- phosphatidate (1-16:1, 2-16:1) + H+ + ATP <=> ADP + 1,2-diacylglycerol 3-diphosphate (1-16:1, 2-16:1) in the cytoplasm. PA kinase (1-16:1, 2-16:1), vacuolar membrane, no gene assigned. model.S(1658,2943) curated (PR #222)
- phosphatidate (1-18:0, 2-16:1) + H+ + ATP <=> ADP + 1,2-diacylglycerol 3-diphosphate (1-18:0, 2-16:1) in the cytoplasm. PA kinase (1-18:0, 2-16:1), vacuolar membrane, no gene assigned. model.S(1658,2944) curated (PR #222)
- phosphatidate (1-18:1, 2-16:1) + H+ + ATP <=> ADP + 1,2-diacylglycerol 3-diphosphate (1-18:1, 2-16:1) in the cytoplasm. PA kinase (1-18:1, 2-16:1), vacuolar membrane, no gene assigned. model.S(1658,2945) curated (PR #222)
- phosphatidate (1-16:0, 2-18:1) + H+ + ATP <=> ADP + 1,2-diacylglycerol 3-diphosphate (1-16:0, 2-18:1) in the cytoplasm. PA kinase (1-16:0, 2-18:1), vacuolar membrane, no gene assigned. model.S(1658,2946) curated (PR #222)
- phosphatidate (1-16:1, 2-18:1) + H+ + ATP <=> ADP + 1,2-diacylglycerol 3-diphosphate (1-16:1, 2-18:1) in the cytoplasm. PA kinase (1-16:1, 2-18:1), vacuolar membrane, no gene assigned. model.S(1658,2947) curated (PR #222)
- phosphatidate (1-18:0, 2-18:1) + H+ + ATP <=> ADP + 1,2-diacylglycerol 3-diphosphate (1-18:0, 2-18:1) in the cytoplasm. PA kinase (1-18:0, 2-18:1), vacuolar membrane, no gene assigned. model.S(1658,2948) curated (PR #222)
- phosphatidate (1-18:1, 2-18:1) + H+ + ATP <=> ADP + 1,2-diacylglycerol 3-diphosphate (1-18:1, 2-18:1) in the cytoplasm. PA kinase (1-18:1, 2-18:1), vacuolar membrane, no gene assigned. model.S(1658,2949) curated (PR #222)
- Acyl-CoA + 1-acyl-sn-glycerol 3-phosphate <=> CoA + 1,2-diacyl-sn-glycerol 3-phosphate in the cytoplasm. acyl-CoA:sn-glycerol-3-phosphate 1-O-acyltransferase, encoded by ICT1 [YLR099C] or LOA1 [YPR139C]. added after new annotation (PR #142)
- H2O + glycerol 2-phosphate(2-) => glycerol + phosphate in the cytoplasm. Glycerol-2-phosphate phosphohydrolase, no gene assigned.
- H2O + glycerol 1-phosphate => glycerol + phosphate in the cytoplasm. glycerol-1-phosphate phosphohydrolase, encoded by GPP1 [YIL053W] or GPP2 [YER062C]. added after the Biolog update (PR #149); glycerol 1-phosphate_P Source

Subsystem: Glycerolipid metabolism